De Novo Triacylglycerol Biosynthesis TG(a-21:0/16:0/i-12:0) (SMP0038027, PW038931)

Organism: Homo sapiens
Category: Metabolic

Description
A triglyceride (TG, triacylglycerol, TAG, or triacylglyceride) is an ester derived from glycerol and three fatty acids. Triglycerides are the main constituents of body fat in humans and other animals, as well as vegetable fat. They are also present in the blood to enable the bidirectional transference of adipose fat and blood glucose from the liver, and are a major component of human skin oils. (Wikipedia) De novo biosynthesis of triglycerides is also known as the phosphatidic acid pathway, and it is mainly associated with the liver and adipose tissue. All membrane-localized enzymes are coloured dark green in the image. First, dihydroxyacetone phosphate (or glycerone phosphate) from glycolysis is used by the cytosolic enzyme glycerol-3-phosphate dehydrogenase [NAD(+)] to synthesize sn-glycerol 3-phosphate. Second, the mitochondrial outer membrane enzyme glycerol-3-phosphate acyltransferase esterifies an acyl-group to the sn-1 position of sn-glycerol 3-phosphate to form 1-acyl-sn-glycerol 3-phosphate (lysophosphatidic acid or LPA). The next three steps are localized to the endoplasmic reticulum membrane. The enzyme 1-acyl-sn-glycerol-3-phosphate acyltransferase converts LPA into phosphatidic acid (1,2-diacyl-sn-glycerol 3-phosphate) by esterifying an acyl-group to the sn-2 position of the glycerol backbone. Next, magnesium-dependent phosphatidate phosphatase catalyzes the conversion of phosphatidic acid into diacylglycerol. Last, the enzyme diacylglycerol O-acyltransferase synthesizes triacylglycerol from diacylglycerol and a fatty acyl-CoA.

Steps
1. NADH + Dihydroxyacetone phosphate + Hydrogen Ion => NAD + Glycerol 3-phosphate; catalyst: Glycerol-3-phosphate dehydrogenase [NAD(+)], cytoplasmic (GPD1)
2. Anteisoheneicosanoyl-CoA + Glycerol 3-phosphate => Coenzyme A + LPA(a-21:0/0:0); catalyst: Glycerol-3-phosphate acyltransferase 1, mitochondrial (GPAM)
3. Palmityl-CoA + LPA(a-21:0/0:0) => Coenzyme A + PA(a-21:0/16:0); catalyst: 1-acyl-sn-glycerol-3-phosphate acyltransferase alpha (AGPAT1)
4. Water + PA(a-21:0/16:0) => DG(a-21:0/16:0/0:0) + Phosphate; catalyst: Phosphatidate phosphatase LPIN1 (LPIN1)
5. DG(a-21:0/16:0/0:0) + Isododecanoyl-CoA => Coenzyme A + TG(a-21:0/16:0/i-12:0); catalyst: Diacylglycerol O-acyltransferase 1 (DGAT1)

Linked pathways
Glycolysis via Dihydroxyacetone phosphate

Proteins
Glycerol-3-phosphate acyltransferase 1, mitochondrial (GPAM, Q9HCL2); Glycerol-3-phosphate dehydrogenase [NAD(+)], cytoplasmic (GPD1, P21695); 1-acyl-sn-glycerol-3-phosphate acyltransferase alpha (AGPAT1, Q99943); Diacylglycerol O-acyltransferase 1 (DGAT1, O75907); Phosphatidate phosphatase LPIN1 (LPIN1, Q14693)

Metabolites
Anteisoheneicosanoyl-CoA; Coenzyme A; DG(a-21:0/16:0/0:0); Dihydroxyacetone phosphate; Glycerol 3-phosphate; Hydrogen Ion; Isododecanoyl-CoA; LPA(a-21:0/0:0); NAD; NADH; PA(a-21:0/16:0); Palmityl-CoA; Phosphate; TG(a-21:0/16:0/i-12:0); Water

References
PMID 18238778, PMID 21873652, PMID 16214399, PMID 8944226, PMID 24549054, PMID 7772607, PMID 14702039, PMID 17974005